pyruvate fermentation to butanoate in an organism or community that the file does not name
Subsystem of Ectocarpus_Saccharina_orthofinder (natJimenez/eukaryo_methods), a genome-scale metabolic model of an organism or community that the file does not name. It holds 5 reactions and 15 genes.

- pyruvate + CoA + 2 an oxidized ferredoxin [iron-sulfur] cluster <=> acetyl-CoA + CO2 + 2 a reduced ferredoxin [iron-sulfur] cluster + H+ in the cytosol. pyruvate oxidoreductase, encoded by (CBN78566.1) or (CBN80033.1) or (CBJ28110.1).
- 2 acetyl-CoA <=> acetoacetyl-CoA + CoA in the cytosol. acetyl-CoA acetyltransferase, encoded by (CBJ28102.1) or (CBN74299.1) or (CBJ49265.1).
- (S)-3-hydroxybutanoyl-CoA + NAD+ <=> acetoacetyl-CoA + NADH + H+ in the cytosol. (S)-3-hydroxybutanoyl-CoA dehydrogeanse, encoded by (CBJ30498.1) or (CBN77359.1) or (CBJ34040.1) or (CBJ26972.1) or (CBN77038.1) or (CBJ27233.1) or (CBJ48294.1).
- (S)-3-hydroxybutanoyl-CoA <=> H2O + crotonyl-CoA in the cytosol. (S)-3-hydroxybutanoyl-CoA dehydrogenase, encoded by (CBN74616.1) or (CBJ27233.1).
- a reduced electron-transfer flavoprotein + crotonyl-CoA => an oxidized electron-transfer flavoprotein + butanoyl-CoA + H+ in the cytosol. butanoyl-CoA dehydrogenase, encoded by CBN78251.1.